One subsystem of iECD_1391 (pascalaldo/bigg_models_data), a genome-scale metabolic model of an organism or community that the file does not name: 226 reactions and 178 genes (part 1 of 2).

1. acyl-carrier protein synthase, EC 2.7.8.7
   apoprotein + Coenzyme A -> acyl carrier protein + Adenosine 3',5'-bisphosphate + H+  (cytosol)
   Genes: ECD_03324 or ECD_02457

2. 4-amino-4-deoxychorismate synthase, EC 2.6.1.85
   L-Glutamine + chorismate -> L-Glutamate + 4-amino-4-deoxychorismate  (cytosol)
   Genes: ECD_03211 and ECD_01782

3. 4-aminobenzoate synthase, EC 4.1.3.38
   4-amino-4-deoxychorismate -> H+ + Pyruvate + 4-Aminobenzoate  (cytosol)
   Genes: ECD_01092

4. dihydropteroate synthase, EC 2.5.1.15
   6-hydroxymethyl-dihydropterin pyrophosphate + 4-Aminobenzoate -> Dihydropteroate + Diphosphate  (cytosol)
   Genes: ECD_03042

5. dihydrofolate synthase, EC 6.3.2.12, 6.3.2.17
   Dihydropteroate + ATP + L-Glutamate -> H+ + ADP + 7,8-Dihydrofolate + Phosphate  (cytosol)
   Genes: ECD_02240

6. dihydrofolate reductase, EC 1.5.1.3
   H+ + Nicotinamide adenine dinucleotide phosphate - reduced + 7,8-Dihydrofolate <-> Nicotinamide adenine dinucleotide phosphate + 5,6,7,8-Tetrahydrofolate  (cytosol)
   Genes: ECD_01575 or ECD_00052

7. 1-deoxy-D-xylulose 5-phosphate synthase, EC 2.2.1.7
   Pyruvate + H+ + Glyceraldehyde 3-phosphate -> CO2 + 1-deoxy-D-xylulose 5-phosphate  (cytosol)
   Genes: ECD_00368

8. 1-deoxy-D-xylulose reductoisomerase, EC 1.1.1.267
   H+ + Nicotinamide adenine dinucleotide phosphate - reduced + 1-deoxy-D-xylulose 5-phosphate -> 2-C-methyl-D-erythritol 4-phosphate + Nicotinamide adenine dinucleotide phosphate  (cytosol)
   Genes: ECD_00171

9. 2-C-methyl-D-erythritol 4-phosphate cytidylyltransferase, EC 2.7.7.60
   H+ + 2-C-methyl-D-erythritol 4-phosphate + CTP -> 4-(cytidine 5'-diphospho)-2-C-methyl-D-erythritol + Diphosphate  (cytosol)
   Genes: ECD_02597

10. 4-(cytidine 5'-diphospho)-2-C-methyl-D-erythritol kinase, EC 2.7.1.148
   ATP + 4-(cytidine 5'-diphospho)-2-C-methyl-D-erythritol -> H+ + ADP + 2-phospho-4-(cytidine 5'-diphospho)-2-C-methyl-D-erythritol  (cytosol)
   Genes: ECD_01183

11. 2-C-methyl-D-erythritol 2,4-cyclodiphosphate synthase, EC 4.6.1.12
   2-phospho-4-(cytidine 5'-diphospho)-2-C-methyl-D-erythritol -> CMP + 2-C-methyl-D-erythritol 2,4-cyclodiphosphate  (cytosol)
   Genes: ECD_02596

12. 2C-methyl-D-erythritol 2,4 cyclodiphosphate dehydratase
   H+ + 2 Flavodoxin reduced + 2-C-methyl-D-erythritol 2,4-cyclodiphosphate -> H2O + 2 flavodoxin semi oxidized + 1-hydroxy-2-methyl-2-(E)-butenyl 4-diphosphate  (cytosol)
   Genes: (ECD_02727 and ECD_02407) or (ECD_00641 and ECD_02407)

13. 1-hydroxy-2-methyl-2-(E)-butenyl 4-diphosphate reductase (dmpp), EC 1.17.1.2
   Nicotinamide adenine dinucleotide - reduced + H+ + 1-hydroxy-2-methyl-2-(E)-butenyl 4-diphosphate -> H2O + Nicotinamide adenine dinucleotide + Dimethylallyl diphosphate  (cytosol)
   Genes: ECD_00033

14. dimethylallyltranstransferase, EC 2.5.1.1
   Isopentenyl diphosphate + Dimethylallyl diphosphate -> Diphosphate + Geranyl diphosphate  (cytosol)
   Genes: ECD_00369

15. geranyltranstransferase, EC 2.5.1.10
   Geranyl diphosphate + Isopentenyl diphosphate -> Farnesyl diphosphate + Diphosphate  (cytosol)
   Genes: ECD_00369

16. Heme O synthase, EC 2.5.1.-
   H2O + Farnesyl diphosphate + Protoheme -> Heme O + Diphosphate  (cytosol)
   Genes: ECD_00379

17. Octaprenyl pyrophosphate synthase, EC 2.5.1.90
   Farnesyl diphosphate + 5 Isopentenyl diphosphate -> all-trans-Octaprenyl diphosphate + 5 Diphosphate  (cytosol)
   Genes: ECD_03052

18. 1,4-dihydroxy-2-naphthoate octaprenyltransferase, EC 2.5.1.74
   1,4-Dihydroxy-2-naphthoate + all-trans-Octaprenyl diphosphate + H+ -> CO2 + 2-Demethylmenaquinol 8 + Diphosphate  (cytosol)
   Genes: ECD_03815

19. S-adenosylmethione:2-demthylmenaquinole methyltransferase (menaquinone 8), EC 2.1.1.163
   2-Demethylmenaquinol 8 + S-Adenosyl-L-methionine -> H+ + S-Adenosyl-L-homocysteine + Menaquinol 8  (cytosol)
   Genes: ECD_03726

20. Hydroxybenzoate octaprenyltransferase, EC 2.5.1.39
   4-Hydroxybenzoate + all-trans-Octaprenyl diphosphate -> 3-Octaprenyl-4-hydroxybenzoate + Diphosphate  (cytosol)
   Genes: ECD_03912

21. Octaprenyl-hydroxybenzoate decarboxylase, EC 4.1.1.98
   3-Octaprenyl-4-hydroxybenzoate + H+ -> 2-Octaprenylphenol + CO2  (cytosol)
   Genes: ECD_03734 and ECD_02236

22. 2-Octaprenylphenol hydroxylase
   2-Octaprenylphenol + 0.5 O2 -> 2-Octaprenyl-6-hydroxyphenol  (cytosol)
   Genes: ECD_03728

23. 2-octaprenyl-6-hydroxyphenol methylase, EC 2.1.1.222
   2-Octaprenyl-6-hydroxyphenol + S-Adenosyl-L-methionine -> H+ + S-Adenosyl-L-homocysteine + 2-Octaprenyl-6-methoxyphenol  (cytosol)
   Genes: ECD_02158

24. 2-octaprenyl-6-methoxyphenol hydroxylase
   2-Octaprenyl-6-methoxyphenol + 0.5 O2 -> 2-Octaprenyl-6-methoxy-1,4-benzoquinol  (cytosol)
   Genes: ECD_02739

25. 2-Octaprenyl-6-methoxy-benzoquinol methylase, EC 2.1.1.201
   S-Adenosyl-L-methionine + 2-Octaprenyl-6-methoxy-1,4-benzoquinol -> 2-Octaprenyl-3-methyl-6-methoxy- 1,4-benzoquinol + H+ + S-Adenosyl-L-homocysteine  (cytosol)
   Genes: ECD_03726

26. 2-Octaprenyl-3-methyl-6-methoxy-1,4-benzoquinol hydroxylase
   0.5 O2 + 2-Octaprenyl-3-methyl-6-methoxy- 1,4-benzoquinol -> 2-Octaprenyl-3-methyl-5-hydroxy-6-methoxy-1,4-benzoquinol  (cytosol)
   Genes: ECD_00630

27. 3-Dimethylubiquinonol 3-methyltransferase, EC 2.1.1.64
   2-Octaprenyl-3-methyl-5-hydroxy-6-methoxy-1,4-benzoquinol + S-Adenosyl-L-methionine -> S-Adenosyl-L-homocysteine + H+ + Ubiquinol-8  (cytosol)
   Genes: ECD_02158

28. 2-Octaprenyl-3-methyl-6-methoxy-1,4-benzoquinol hydroxylase (anaerobic)
   2-Octaprenyl-3-methyl-6-methoxy- 1,4-benzoquinol + 3 H2O + Nicotinamide adenine dinucleotide + 2 ATP -> Nicotinamide adenine dinucleotide - reduced + 3 H+ + 2 ADP + 2-Octaprenyl-3-methyl-5-hydroxy-6-methoxy-1,4-benzoquinol + 2 Phosphate  (cytosol)

29. 2-octaprenyl-6-methoxyphenol hydroxylase (anaerobic)
   3 H2O + Nicotinamide adenine dinucleotide + 2 ATP + 2-Octaprenyl-6-methoxyphenol -> Nicotinamide adenine dinucleotide - reduced + 3 H+ + 2 ADP + 2-Octaprenyl-6-methoxy-1,4-benzoquinol + 2 Phosphate  (cytosol)

30. 2-Octaprenylphenol hydroxylase (anaerobic)
   2-Octaprenylphenol + 3 H2O + Nicotinamide adenine dinucleotide + 2 ATP -> Nicotinamide adenine dinucleotide - reduced + 2-Octaprenyl-6-hydroxyphenol + 3 H+ + 2 ADP + 2 Phosphate  (cytosol)

31. Undecaprenyl diphosphate synthase, EC 2.5.1, 2.5.1.31, 2.5.1.
   8 Isopentenyl diphosphate + Farnesyl diphosphate -> Undecaprenyl diphosphate + 8 Diphosphate  (cytosol)
   Genes: ECD_00172

32. isopentenyl-diphosphate D-isomerase, EC 5.3.3.2
   Isopentenyl diphosphate <-> Dimethylallyl diphosphate  (cytosol)
   Genes: ECD_02721

33. 1-hydroxy-2-methyl-2-(E)-butenyl 4-diphosphate reductase (ipdp), EC 1.17.1.2
   Nicotinamide adenine dinucleotide - reduced + H+ + 1-hydroxy-2-methyl-2-(E)-butenyl 4-diphosphate -> H2O + Nicotinamide adenine dinucleotide + Isopentenyl diphosphate  (cytosol)
   Genes: ECD_00033

34. 2C methyl D erythritol 2 4 cyclodiphosphate dehydratase
   Nicotinamide adenine dinucleotide - reduced + 2-C-methyl-D-erythritol 2,4-cyclodiphosphate -> H2O + Nicotinamide adenine dinucleotide + 1-hydroxy-2-methyl-2-(E)-butenyl 4-diphosphate  (cytosol)
   Genes: ECD_02407

35. Pyridoxine 5'-phosphate synthase
   Nicotinamide adenine dinucleotide + O-Phospho-4-hydroxy-L-threonine + 1-deoxy-D-xylulose 5-phosphate -> Nicotinamide adenine dinucleotide - reduced + CO2 + H+ + 2 H2O + Pyridoxine 5'-phosphate + Phosphate  (cytosol)
   Genes: ECD_00056 and ECD_02458

36. pyridoxine 5'-phosphate oxidase (anaerboic
   Nicotinamide adenine dinucleotide + Pyridoxine 5'-phosphate -> Nicotinamide adenine dinucleotide - reduced + Pyridoxal 5'-phosphate + H+  (cytosol)

37. D-alanine transaminase
   Pyridoxal 5'-phosphate + D-Alanine -> Pyruvate + Pyridoxamine 5'-phosphate  (cytosol)
   Genes: ECD_02443 or ECD_00875

38. hypothetical enyme, EC 3.1.3.74
   H2O + Pyridoxamine 5'-phosphate -> Pyridoxamine + Phosphate  (cytosol)

39. pyridoxamine kinase, EC 2.7.1.35
   ATP + Pyridoxamine -> H+ + ADP + Pyridoxamine 5'-phosphate  (cytosol)
   Genes: ECD_02318

40. pyridoxamine 5'-phosphate oxidase, EC 1.4.3.5
   H2O + O2 + Pyridoxamine 5'-phosphate -> Pyridoxal 5'-phosphate + Hydrogen peroxide + Ammonium  (cytosol)
   Genes: ECD_01608

41. alanine transaminase
   Pyridoxal 5'-phosphate + L-Alanine -> Pyruvate + Pyridoxamine 5'-phosphate  (cytosol)
   Genes: ECD_00875 or ECD_02443

42. Pyridoxal 5-phosphate phosphatase, EC 3.1.3.74
   Pyridoxal 5'-phosphate + H2O -> Pyridoxal + Phosphate  (cytosol)
   Genes: ECD_00398 or ECD_03705

43. pyridoxal kinase, EC 2.7.1.35
   ATP + Pyridoxal -> Pyridoxal 5'-phosphate + H+ + ADP  (cytosol)
   Genes: ECD_01606 or ECD_02318

44. pyridoxine 5'-phosphate oxidase, EC 1.4.3.5
   O2 + Pyridoxine 5'-phosphate -> Pyridoxal 5'-phosphate + Hydrogen peroxide  (cytosol)
   Genes: ECD_01608

45. Pyridoxine 5 phosphate phosphatase, EC 3.1.3.74
   H2O + Pyridoxine 5'-phosphate -> Pyridoxine + Phosphate  (cytosol)

46. pyridoxine kinase, EC 2.7.1.35
   Pyridoxine + ATP -> ADP + H+ + Pyridoxine 5'-phosphate  (cytosol)
   Genes: ECD_02318

47. thiazole phosphate synthesis
   H+ + dehydroglycine + Nicotinamide adenine dinucleotide phosphate - reduced + ATP + IscS with bound sulfur + 1-deoxy-D-xylulose 5-phosphate -> Nicotinamide adenine dinucleotide phosphate + IscS sulfur acceptor protein + 2 H2O + CO2 + AMP + Diphosphate + 4-Methyl-5-(2-phosphoethyl)-thiazole  (cytosol)
   Genes: ECD_02422 and ECD_03869 and ECD_03866 and ECD_00371 and ECD_03868

48. thiamine-phosphate diphosphorylase, EC 2.5.1.3
   H+ + 2-Methyl-4-amino-5-hydroxymethylpyrimidine diphosphate + 4-Methyl-5-(2-phosphoethyl)-thiazole -> Thiamin monophosphate + Diphosphate  (cytosol)
   Genes: ECD_03870

49. thiamine-phosphate kinase, EC 2.7.4.16
   Thiamin monophosphate + ATP -> Thiamine diphosphate + ADP  (cytosol)
   Genes: ECD_00365

50. thiamin pyrophosphatase, EC 3.6.1, 3.6.1.-, 3.6.1.15
   Thiamine diphosphate + H2O -> H+ + Thiamin monophosphate + Phosphate  (cytosol)
   Genes: ECD_01132

51. ThDP adenylyl transferase, EC 2.7.7
   H+ + ADP + Thiamine diphosphate -> adenosine thiamine triphosphate + Phosphate  (cytosol)

52. ISC Cysteine desulfuration
   L-Cysteine + IscS sulfur acceptor protein -> L-Alanine + IscS with bound sulfur  (cytosol)
   Genes: ECD_02422

53. 8-amino-7-oxononanoate synthase, EC 2.3.1.47
   Pimeloyl-[acyl-carrier protein] + L-Alanine -> acyl carrier protein + CO2 + 8-Amino-7-oxononanoate  (cytosol)
   Genes: ECD_00743

54. adenosylmethionine-8-amino-7-oxononanoate transaminase, EC 2.6.1.62
   S-Adenosyl-L-methionine + 8-Amino-7-oxononanoate <-> S-Adenosyl-4-methylthio-2-oxobutanoate + 7,8-Diaminononanoate  (cytosol)
   Genes: ECD_00741

55. dethiobiotin synthase, EC 6.3.3.3
   CO2 + ATP + 7,8-Diaminononanoate -> Dethiobiotin + 3 H+ + ADP + Phosphate  (cytosol)
   Genes: ECD_00745

56. Biotin synthase
   Dethiobiotin + S-Adenosyl-L-methionine + [2Fe-2S] iron-sulfur cluster -> Biotin + H+ + L-Methionine + 5'-Deoxyadenosine + [2Fe-1S] desulfurated iron-sulfur cluster  (cytosol)
   Genes: ECD_00742

57. ISC [2Fe-2S] regeneration
   IscU scaffold protein + IscS with bound sulfur + [2Fe-1S] desulfurated iron-sulfur cluster -> 4 H+ + IscU with bound [2Fe-2S] cluster + IscS sulfur acceptor protein  (cytosol)
   Genes: ECD_02422 and ECD_02421

58. ISC [2Fe-2S] Synthesis II
   IscU with bound [2Fe-2S] cluster + Flavin adenine dinucleotide reduced + 2 IscS with bound sulfur + 2 Fe2+ -> 6 H+ + IscU with two bound [2Fe-2S] clusters + 2 IscS sulfur acceptor protein + Flavin adenine dinucleotide oxidized  (cytosol)
   Genes: ECD_03682 and ECD_02422 and ECD_02421

59. ISC [4Fe-4S] Reduction
   2 H+ + IscU with two bound [2Fe-2S] clusters + Flavin adenine dinucleotide reduced -> IscU with bound [4Fe-4S] cluster + Flavin adenine dinucleotide oxidized  (cytosol)
   Genes: ECD_02421

60. ISC [4Fe-4S] Transfer
   4 H+ + IscU with bound [4Fe-4S] cluster -> [4Fe-4S] iron-sulfur cluster + IscU scaffold protein  (cytosol)
   Genes: ECD_02420 and ECD_02421

61. iron-sulfur cluster damage (peroxide, spontaneous)
   2 [4Fe-4S] iron-sulfur cluster + 2 H+ + Hydrogen peroxide -> 2 [3Fe-4S] damaged iron-sulfur cluster + 2 Fe3+ + 2 H2O  (cytosol)
   Genes: none (spontaneous)

62. iron-sulfur cluster repair
   [3Fe-4S] damaged iron-sulfur cluster + Fe2+ -> [4Fe-4S] iron-sulfur cluster  (cytosol)
   Genes: ECD_04081

63. iron-sulfur cluster damage (nitrous oxide, spontaneous)
   2 [4Fe-4S] iron-sulfur cluster + 2 Nitric oxide + 2 H+ -> 2 Fe3+ + 2 [3Fe-4S] damaged iron-sulfur cluster + Nitrous oxide + H2O  (cytosol)
   Genes: none (spontaneous)

64. Fe(III) reduction
   2 Fe3+ + Flavin adenine dinucleotide reduced -> 2 H+ + 2 Fe2+ + Flavin adenine dinucleotide oxidized  (cytosol)
   Genes: ECD_03735

65. Ferrochelatase, EC 4.99.1.1
   Protoporphyrin + Fe2+ -> 2 H+ + Protoheme  (cytosol)
   Genes: ECD_00426

66. ISC [2Fe-2S] Synthesis
   2 Fe2+ + IscU scaffold protein + 2 IscS with bound sulfur + Flavin adenine dinucleotide reduced -> 6 H+ + 2 IscS sulfur acceptor protein + IscU with bound [2Fe-2S] cluster + Flavin adenine dinucleotide oxidized  (cytosol)
   Genes: ECD_03682 and ECD_02422 and ECD_02421

67. ISC [2Fe-2S] Transfer
   4 H+ + IscU with bound [2Fe-2S] cluster -> IscU scaffold protein + [2Fe-2S] iron-sulfur cluster  (cytosol)
   Genes: ECD_02420 and ECD_02421

68. SUF [2Fe-2S] Synthesis
   Flavin adenine dinucleotide reduced + 2 Fe2+ + SufBCD scaffold complex + 2 SufSE with bound sulfur + H2O + ATP -> 2 SufSE sulfur acceptor complex + 7 H+ + ADP + Phosphate + Flavin adenine dinucleotide oxidized + SufBCD with bound [2Fe-2S] cluster  (cytosol)
   Genes: ECD_03682 and ECD_01652 and ECD_01651 and ECD_01650 and ECD_01648 and ECD_01649

69. SUF [2Fe-2S] Synthesis II
   H2O + 2 SufSE with bound sulfur + ATP + Flavin adenine dinucleotide reduced + SufBCD with bound [2Fe-2S] cluster + 2 Fe2+ -> 2 SufSE sulfur acceptor complex + 7 H+ + ADP + Phosphate + SufBCD with two bound [2Fe-2S] clusters + Flavin adenine dinucleotide oxidized  (cytosol)
   Genes: ECD_03682 and ECD_01652 and ECD_01651 and ECD_01650 and ECD_01648 and ECD_01649

70. SUF [4Fe-4S] Reduction
   2 H+ + SufBCD with two bound [2Fe-2S] clusters + Flavin adenine dinucleotide reduced -> SufBCD with bound [4Fe-4S] cluster + Flavin adenine dinucleotide oxidized  (cytosol)
   Genes: ECD_01652 and ECD_01651 and ECD_01650

71. SUF Cysteine desulfuration
   L-Cysteine + SufSE sulfur acceptor complex -> L-Alanine + SufSE with bound sulfur  (cytosol)
   Genes: ECD_01648 and ECD_01649

72. SUF [2Fe-2S] regeneration
   H2O + ATP + SufBCD scaffold complex + [2Fe-1S] desulfurated iron-sulfur cluster + SufSE with bound sulfur -> SufSE sulfur acceptor complex + 5 H+ + ADP + Phosphate + SufBCD with bound [2Fe-2S] cluster  (cytosol)
   Genes: ECD_01652 and ECD_01651 and ECD_01650 and ECD_01648 and ECD_01649

73. sirohydrochlorin ferrochelatase, EC 4.99.1.4
   sirohydrochlorin + Fe2+ -> Siroheme + 3 H+  (cytosol)
   Genes: ECD_03219

74. Lipoate synthase
   [4Fe-4S] iron-sulfur cluster + Nicotinamide adenine dinucleotide + H+ + octanoate (protein bound) + 2 S-Adenosyl-L-methionine -> Nicotinamide adenine dinucleotide - reduced + 2 5'-Deoxyadenosine + 2 L-Methionine + lipoate (protein bound) + [2Fe-2S] iron-sulfur cluster + 2 Fe2+  (cytosol)
   Genes: ECD_00597

75. 5'-deoxyadenosine nuclosidase
   5'-Deoxyadenosine + H2O -> Adenine + 5'-deoxyribose  (cytosol)
   Genes: ECD_00158

76. MoaD sulfuration (nadh, assumed)
   Nicotinamide adenine dinucleotide - reduced + MoaD Protein with bound AMP + IscS with bound sulfur -> MoaD Protein with thiocarboxylate + Nicotinamide adenine dinucleotide + AMP + IscS sulfur acceptor protein  (cytosol)
   Genes: ECD_02422 and ECD_00751

77. molybdopterin synthase
   2 MoaD Protein with thiocarboxylate + cyclic pyranopterin monophosphate + Cu2+ -> 5 H+ + molybdopterin + 2 MoaD Protein with carboxylate  (cytosol)
   Genes: ECD_00751 and ECD_00752

78. molybdopterin synthase sulfurylase
   H+ + ATP + MoaD Protein with carboxylate -> MoaD Protein with bound AMP + Diphosphate  (cytosol)
   Genes: ECD_00793

79. molybdopterin adenylyltransferase, EC 2.7.7.75
   H+ + ATP + molybdopterin -> adenylated molybdopterin + Diphosphate  (cytosol)
   Genes: ECD_00009

80. bis-molybdenum cofactor synthase
   adenylated molybdopterin + molybdenum cofactor -> bis-molybdenum cofactor + AMP + Cu2+  (cytosol)
   Genes: ECD_00794

81. bis-molybdopterin guanine dinucleotide synthase (single GDP)
   bis-molybdenum cofactor + H+ + GTP -> bis-molybdopterin mono-guanine dinucleotide + Diphosphate  (cytosol)
   Genes: ECD_03743 or (ECD_03743 and ECD_03742)

82. bis-molybdopterin guanine dinucleotide synthase
   H+ + bis-molybdopterin mono-guanine dinucleotide + GTP -> bis-molybdopterin guanine dinucleotide + Diphosphate  (cytosol)
   Genes: ECD_03743 or (ECD_03743 and ECD_03742)

83. tungsten bispterin cofactor synthase
   tungsten binding cofactor + adenylated molybdopterin -> AMP + Cu2+ + tungsten bispterin cofactor  (cytosol)
   Genes: ECD_00794

84. tungsten bispterin guanine dinucleotide synthase (single GDP)
   H+ + tungsten bispterin cofactor + GTP -> Diphosphate + tungsten bispterin cofactor mono-guanine dinucleotide  (cytosol)
   Genes: ECD_03743 or (ECD_03743 and ECD_03742)

85. tungsten bispterin guanine dinucleotide synthase
   H+ + tungsten bispterin cofactor mono-guanine dinucleotide + GTP -> Diphosphate + tungsten bispterin cofactor guanine dinucleotide  (cytosol)
   Genes: ECD_03743 or (ECD_03743 and ECD_03742)

86. molybdenum cofactor synthase
   Molybdate + adenylated molybdopterin + 2 H+ -> H2O + AMP + Cu2+ + molybdenum cofactor  (cytosol)
   Genes: ECD_00794

87. molybdopterin cytidine dinucleotide synthase
   H+ + CTP + molybdenum cofactor -> Diphosphate + molybdopterin cytosine dinucleotide  (cytosol)
   Genes: ECD_02710

88. molybdopterin guanine dinucleotide synthase
   H+ + molybdenum cofactor + GTP -> Diphosphate + molybdopterin guanine dinucleotide  (cytosol)
   Genes: ECD_03743 or (ECD_03743 and ECD_03742)

89. tungsten pterin cofactor synthase
   adenylated molybdopterin + 2 H+ + tungstate -> tungsten binding cofactor + H2O + AMP + Cu2+  (cytosol)
   Genes: ECD_00794

90. thiazole phosphate synthesis
   1-deoxy-D-xylulose 5-phosphate + L-Cysteine + ATP + L-Tyrosine -> H2O + H+ + AMP + L-Alanine + 4-Methyl-5-(2-phosphoethyl)-thiazole + 4-Hydroxy-benzyl-alcohol + Diphosphate + CO2  (cytosol)
   Genes: ECD_02422 and ECD_03869 and (ECD_03866 and ECD_03867) and ECD_00371 and ECD_03868

91. gamma-glutamylcysteine synthetase, EC 6.3.2.2
   L-Cysteine + L-Glutamate + ATP -> H+ + gamma-L-Glutamyl-L-cysteine + ADP + Phosphate  (cytosol)
   Genes: ECD_02543

92. glutathione synthetase, EC 6.3.2.3
   gamma-L-Glutamyl-L-cysteine + ATP + Glycine -> H+ + ADP + Phosphate + Reduced glutathione  (cytosol)
   Genes: ECD_02777

93. formaldehyde glutathione ligase (spontaneous), EC 4.4.1.22
   Reduced glutathione + Formaldehyde <-> hydroxymethylglutathione  (cytosol)
   Genes: none (spontaneous)

94. formaldehyde dehydrogenase, EC 1.1.1, 1.1.1.284
   Nicotinamide adenine dinucleotide + hydroxymethylglutathione <-> Nicotinamide adenine dinucleotide - reduced + S-Formylglutathione + H+  (cytosol)
   Genes: ECD_00310

95. S-Formylglutathione hydralase, EC 3.1.2.12
   H2O + S-Formylglutathione -> H+ + Formate + Reduced glutathione  (cytosol)
   Genes: ECD_02083 or ECD_00309

96. glutathione oxidoreductase, EC 1.8.1.7
   Oxidized glutathione + H+ + Nicotinamide adenine dinucleotide phosphate - reduced <-> Nicotinamide adenine dinucleotide phosphate + 2 Reduced glutathione  (cytosol)
   Genes: ECD_03349

97. Glutamyl-tRNA synthetase, EC 6.1.1, 6.1.1.17, 6.1.1.24
   L-Glutamate + tRNA (Glu) + ATP -> AMP + Diphosphate + L-Glutamyl-tRNA(Glu)  (cytosol)
   Genes: ECD_02306

98. glutamyl-tRNA reductase, EC 1.2.1.70
   H+ + L-Glutamyl-tRNA(Glu) + Nicotinamide adenine dinucleotide phosphate - reduced -> Nicotinamide adenine dinucleotide phosphate + L-Glutamate 1-semialdehyde + tRNA (Glu)  (cytosol)
   Genes: ECD_01185

99. glutamate-1-semialdehyde aminotransferase, EC 5.4.3.8
   L-Glutamate 1-semialdehyde <-> 5-Amino-4-oxopentanoate  (cytosol)
   Genes: ECD_00153

100. porphobilinogen synthase, EC 4.2.1.24
   2 5-Amino-4-oxopentanoate -> 2 H2O + H+ + Porphobilinogen  (cytosol)
   Genes: ECD_00319

101. hydroxymethylbilane synthase, EC 2.5.1.61, 4.3.1.8
   H2O + 4 Porphobilinogen -> 4 Ammonium + Hydroxymethylbilane  (cytosol)
   Genes: ECD_03680

102. uroporphyrinogen-III synthase, EC 4.2.1.75
   Hydroxymethylbilane -> H2O + Uroporphyrinogen III  (cytosol)
   Genes: ECD_03679

103. uroporphyrinogen methyltransferase, EC 2.1.1.107
   Uroporphyrinogen III + 2 S-Adenosyl-L-methionine -> dihydrosirohydrochlorin + H+ + 2 S-Adenosyl-L-homocysteine  (cytosol)
   Genes: ECD_03678 or ECD_03219

104. sirohydrochlorin dehydrogenase (NAD), EC 1.3.1.76
   Nicotinamide adenine dinucleotide + dihydrosirohydrochlorin -> Nicotinamide adenine dinucleotide - reduced + H+ + sirohydrochlorin  (cytosol)
   Genes: ECD_03219

105. Sirohydrochlorin cobaltochelatase, EC 4.99.1.3
   dihydrosirohydrochlorin + Co2+ -> 2 H+ + Cobalt-precorrin-2  (cytosol)
   Genes: ECD_03219

106. uroporphyrinogen decarboxylase (uroporphyrinogen III), EC 4.1.1.37
   4 H+ + Uroporphyrinogen III -> Coproporphyrinogen III + 4 CO2  (cytosol)
   Genes: ECD_03874

107. coproporphyrinogen oxidase (O2 required), EC 1.3.3.3
   Coproporphyrinogen III + 2 H+ + O2 -> 2 CO2 + Protoporphyrinogen IX + 2 H2O  (cytosol)
   Genes: ECD_02336

108. protoporphyrinogen oxidase (aerobic), EC 1.3.3.4
   Protoporphyrinogen IX + 1.5 O2 -> 3 H2O + Protoporphyrin  (cytosol)
   Genes: ECD_03741

109. protoporphyrinogen oxidase (anaerobic), EC 1.3.3.4
   Protoporphyrinogen IX + 3 Fumarate -> Protoporphyrin + 3 Succinate  (cytosol)
   Genes: ECD_03741

Subsystem: Cofactor and Prosthetic Group Biosynthesis